One subsystem of Path2Models BMID000000142211, a genome-scale metabolic model of Synechocystis sp. PCC 6803: 25 reactions and 50 genes.
The model assigns no subsystems; reactions are grouped by the KEGG pathway of their KEGG reaction, so a group may be only a fragment of its pathway. Arrows are two-way because the pipeline did not curate directions.

- (6S)-5,6,7,8-tetrahydrofolate + N-formylmethionyl-tRNA(fMet) <-> 10-formyltetrahydrofolate(2-) + Met-tRNA(Met) in the intracellular. 10-Formyltetrahydrofolate:L-methionyl-tRNA N-formyltransferase (EC 2.1.2.9), encoded by SYNGTS_2338.
- H(+) + diphosphate(3-) + AMP + Met-tRNA(Met) <-> ATP + L-methionine zwitterion + tRNA(Met) in the intracellular. L-Methionine:tRNAMet ligase (AMP-forming) (EC 6.1.1.10), encoded by SYNGTS_2408 or MetaCyc_GJOT_2450_MONOMER.
- H(+) + ATP + L-cysteine zwitterion + tRNA(Cys) <-> diphosphate(3-) + AMP + L-cysteinyl-tRNA(Cys) in the intracellular. L-Cysteine:tRNA(Cys) ligase (AMP-forming) (EC 6.1.1.16), encoded by SYNGTS_1850 or MetaCyc_GJOT_1873_MONOMER.
- ATP + L-glutamate + tRNA(Glu) <-> diphosphate(3-) + AMP + L-glutamyl-tRNA(Glu) in the intracellular. L-glutamate:tRNA(Glu) ligase (AMP-forming) (EC 6.1.1.17, 6.1.1.24), encoded by SYNGTS_2466 or MetaCyc_GJOT_2508_MONOMER.
- H2O + ATP + L-glutamine zwitterion + L-glutamyl-tRNA(Glu) <-> 2 H(+) + ADP + L-glutamate + Gln-tRNA(Gln) + phosphate in the intracellular. Glu-tRNA(Gln):L-glutamine amido-ligase(ADP-forming) (EC 6.3.5.7), encoded by SYNGTS_1024 or SYNGTS_1734 or SYNGTS_2830 or MetaCyc_GJOT_1036_MONOMER or MetaCyc_GJOT_1757_MONOMER.
- H(+) + diphosphate(3-) + AMP + Gln-tRNA(Gln) <-> ATP + L-glutamine zwitterion + tRNA(Gln) in the intracellular. L-Glutamine:tRNA(Gln) ligase (AMP-forming) (EC 6.1.1.18), no gene assigned.
- H2O + ATP + L-glutamine zwitterion + L-aspartyl-tRNA(Asn) <-> 2 H(+) + ADP + L-glutamate + Asn-tRNA(Asn) + phosphate in the intracellular. Asp-tRNA(Asn):L-glutamine amido-ligase (ADP-forming) (EC 6.3.5.6), encoded by SYNGTS_1024 or SYNGTS_1734 or SYNGTS_2830.
- H(+) + diphosphate(3-) + AMP + Asn-tRNA(Asn) <-> L-asparagine zwitterion + ATP + tRNA(Asn) in the intracellular. L-Asparagine:tRNA(Asn) ligase (AMP-forming) (EC 6.1.1.22), encoded by SYNGTS_2881 or MetaCyc_GJOT_2927_MONOMER.
- H(+) + ATP + tRNA(Gln) + L-glutamate <-> diphosphate(3-) + AMP + L-glutamyl-tRNA(Glu) in the intracellular. L-Glutamate:tRNA(Gln) ligase (AMP-forming) (EC 6.1.1.24), encoded by MetaCyc_GJOT_2508_MONOMER.
- H(+) + diphosphate(3-) + AMP + L-isoleucyl-tRNA(Ile) <-> L-isoleucine zwitterion + ATP + tRNA(Ile) in the intracellular. L-Isoleucine:tRNA(Ile) ligase (AMP-forming) (EC 6.1.1.5), encoded by SYNGTS_0971 or MetaCyc_GJOT_981_MONOMER.
- H(+) + diphosphate(3-) + AMP + L-histidyl-tRNA(His) <-> L-histidine zwitterion + ATP + tRNA(His) in the intracellular. L-Histidine:tRNA(His) ligase (AMP-forming) (EC 6.1.1.21), encoded by SYNGTS_2208 or MetaCyc_GJOT_2246_MONOMER.
- H(+) + diphosphate(3-) + AMP + L-phenylalanyl-tRNA(Phe) <-> ATP + tRNA(Phe) + L-phenylalanine in the intracellular. L-Phenylalanine:tRNA(Ala) ligase (AMP-forming) (EC 6.1.1.20), encoded by SYNGTS_1815 or SYNGTS_2365 or MetaCyc_GJOT_1838_MONOMER or MetaCyc_GJOT_2406_MONOMER.
- 2 H(+) + diphosphate(3-) + AMP + Arg-tRNA(Arg) <-> ATP + L-argininium(1+) + tRNA(Arg) in the intracellular. L-Arginine:tRNA(Arg) ligase (AMP-forming) (EC 6.1.1.19), encoded by SYNGTS_2870 or MetaCyc_GJOT_2916_MONOMER.
- H(+) + diphosphate(3-) + AMP + glycyl-tRNA(Gly) <-> glycine + ATP + tRNA(Gly) in the intracellular. glycine:tRNA(Gly) ligase (AMP-forming) (EC 6.1.1.14), encoded by SYNGTS_2254 or SYNGTS_2394 or MetaCyc_GJOT_2294_MONOMER or MetaCyc_GJOT_2436_MONOMER.
- ATP + L-aspartate(1-) + tRNA(Asp) <-> diphosphate(3-) + AMP + L-aspartyl-tRNA(Asn) in the intracellular. L-Aspartate:tRNA(Asp) ligase (AMP-forming) (EC 6.1.1.12, 6.1.1.23), encoded by SYNGTS_1334 or MetaCyc_GJOT_1350_MONOMER.
- H(+) + diphosphate(3-) + AMP + L-seryl-tRNA(Ser) <-> ATP + L-serine + tRNA(Ser) in the intracellular. L-Serine:tRNA(Ser) ligase (AMP-forming) (EC 6.1.1.11), encoded by SYNGTS_0652 or MetaCyc_GJOT_660_MONOMER.
- H(+) + ATP + L-serine + tRNA(Sec) <-> diphosphate(3-) + AMP + L-seryl-tRNA(Sec) in the intracellular. L-serine:tRNASec ligase (AMP-forming) (EC 6.1.1.11), encoded by SYNGTS_0652 or MetaCyc_GJOT_660_MONOMER.
- H(+) + diphosphate(3-) + AMP + L-valyl-tRNA(Val) <-> L-valine zwitterion + ATP + tRNA(Val) in the intracellular. L-Valine:tRNAVal ligase (AMP-forming) (EC 6.1.1.9), encoded by SYNGTS_2918 or MetaCyc_GJOT_2966_MONOMER.
- H(+) + diphosphate(3-) + AMP + Ala-tRNA(Ala) <-> ATP + L-alanine zwitterion + tRNA(Ala) in the intracellular. L-Alanine:tRNA(Ala) ligase (AMP-forming) (EC 6.1.1.7), encoded by SYNGTS_1952 or MetaCyc_GJOT_1978_MONOMER.
- H(+) + ATP + L-lysinium(1+) + MNXM95609 <-> diphosphate(3-) + AMP + L-lysyl-tRNA(Lys) in the intracellular. L-Lysine:tRNALys ligase (AMP-forming) (EC 6.1.1.6), encoded by SYNGTS_0909 or MetaCyc_GJOT_919_MONOMER.
- H(+) + diphosphate(3-) + AMP + Leu-tRNA(Leu) <-> L-leucine zwitterion + ATP + tRNA(Leu) in the intracellular. L-Leucine:tRNA(Leu) ligase (AMP-forming) (EC 6.1.1.4), encoded by SYNGTS_0727 or MetaCyc_GJOT_735_MONOMER.
- H(+) + diphosphate(3-) + AMP + L-threonyl-tRNA(Thr) <-> L-threonine zwitterion + ATP + tRNA(Thr) in the intracellular. L-Threonine:tRNA(Thr) ligase (AMP-forming) (EC 6.1.1.3), encoded by SYNGTS_2597 or MetaCyc_GJOT_2642_MONOMER.
- H(+) + diphosphate(3-) + AMP + L-tryptophyl-tRNA(Trp) <-> ATP + tRNA(Trp) + L-tryptophan zwitterion in the intracellular. L-Tryptophan -tRNA(Trp) ligase (AMP-forming) (EC 6.1.1.2), encoded by SYNGTS_1124 or MetaCyc_GJOT_1138_MONOMER.
- H(+) + diphosphate(3-) + AMP + L-tyrosyl-tRNA(Tyr) <-> ATP + L-tyrosine zwitterion + tRNA(Tyr) in the intracellular. L-Tyrosine:tRNA(Tyr) ligase (AMP-forming) (EC 6.1.1.1), encoded by SYNGTS_0592 or SYNGTS_0595 or MetaCyc_GJOT_603_MONOMER or MetaCyc_GJOT_600_MONOMER.
- H(+) + diphosphate(3-) + AMP + L-prolyl-tRNA(Pro) <-> L-proline + ATP + tRNA(Pro) in the intracellular. L-proline:tRNA(Pro) ligase (AMP-forming) (EC 6.1.1.15), encoded by SYNGTS_1432 or MetaCyc_GJOT_1449_MONOMER.

Subsystem: Aminoacyl-tRNA biosynthesis